ijo1366_netrxn_irreversible (dmccloskey/SBaaS), a genome-scale metabolic model of Escherichia coli str. K-12 substr. MG1655: subsystems with one or two reactions

- Cob(I)alamin [extracellular] + H+ [periplasm] => Cob(I)alamin [periplasm] + H+ [cytoplasm]. Cob(1)alamin transport via ton system (extermal), encoded by btuB [b3966] and (tonB [b1252] and exbD [b3005] and exbB [b3006]).
- D-Glucose [extracellular] => D-Glucose [periplasm]. D-glucose transport via diffusion (extracellular to periplasm) irreversible, encoded by lamB [b4036].
Subsystem: Transport, Outer Membrane

- Nicotinamide adenine dinucleotide - reduced + Glyoxylate + H+ => Glycolate + Nicotinamide adenine dinucleotide in the cytoplasm. Glycolate dehydrogenase (NAD) (EC 1.1.1.26, 1.1.1.29, 1.1.1.79), encoded by ghrB [b3553] or ghrA [b1033].
- Glyoxylate + Nicotinamide adenine dinucleotide phosphate - reduced + H+ => Nicotinamide adenine dinucleotide phosphate + Glycolate in the cytoplasm. Glycolate dehydrogenase (NADP) (EC 1.1.1.79), encoded by ghrA [b1033] or ghrB [b3553].
Subsystem: Glyoxylate Metabolism